# Glycolysis / Gluconeogenesis - Agrobacterium pusense IRBG74
KEGG pathway rir00010
Organism: Agrobacterium pusense IRBG74 (Prokaryotes > Bacteria > Alphaproteobacteria > Agrobacterium)
Derived from the reference map by orthology, which does not show that the pathway is active here.
Class: Metabolism > Carbohydrate metabolism

Glycolysis is the process of converting glucose into pyruvate and generating small amounts of ATP (energy) and NADH (reducing power). It is a central pathway that produces important precursor metabolites: six-carbon compounds of glucose-6P and fructose-6P and three-carbon compounds of glycerone-P, glyceraldehyde-3P, glycerate-3P, phosphoenolpyruvate, and pyruvate. Acetyl-CoA, another important precursor metabolite, is produced by oxidative decarboxylation of pyruvate. When the enzyme genes of this pathway are examined in completely sequenced genomes, the reaction steps of three-carbon compounds from glycerone-P to pyruvate form a conserved core module, which is found in almost all organisms and which sometimes contains operon structures in bacterial genomes. Gluconeogenesis is a synthesis pathway of glucose from noncarbohydrate precursors. It is essentially a reversal of glycolysis with minor variations of alternative paths.

Glycolysis, core module involving three-carbon compounds (module M00002, complete in this genome):
1. Glycerone phosphate <=> D-Glyceraldehyde 3-phosphate. D-Glyceraldehyde 3-phosphate <=> Glycerone phosphate (R01015, EC 5.3.1.1). Catalysed by triosephosphate isomerase (TIM): tpiA (BN877_I1589).
2. D-Glyceraldehyde 3-phosphate <=> 3-Phospho-D-glyceroyl phosphate. D-Glyceraldehyde 3-phosphate + Orthophosphate + NAD+ <=> 3-Phospho-D-glyceroyl phosphate + NADH + H+ (R01061, EC 1.2.1.12). Catalysed by glyceraldehyde 3-phosphate dehydrogenase (phosphorylating): cbbG (BN877_II0685).
3. 3-Phospho-D-glyceroyl phosphate <=> 3-Phospho-D-glycerate. ATP + 3-Phospho-D-glycerate <=> ADP + 3-Phospho-D-glyceroyl phosphate (R01512, EC 2.7.2.3). Catalysed by phosphoglycerate kinase: cbbK (BN877_II0687).
4. 3-Phospho-D-glycerate <=> 2-Phospho-D-glycerate. 2-Phospho-D-glycerate <=> 3-Phospho-D-glycerate (R01518, EC 5.4.2.11, 5.4.2.12). Catalysed by 2,3-bisphosphoglycerate-independent phosphoglycerate mutase: gpmI (BN877_II0486); 2,3-bisphosphoglycerate-dependent phosphoglycerate mutase: BN877_I2431.
5. 2-Phospho-D-glycerate <=> Phosphoenolpyruvate. 2-Phospho-D-glycerate <=> Phosphoenolpyruvate + H2O (R00658, EC 4.2.1.11). Catalysed by enolase 1/2/3: eno (BN877_I1385).
6. Phosphoenolpyruvate => Pyruvate. ATP + Pyruvate <=> ADP + Phosphoenolpyruvate (R00200, EC 2.7.1.40). Catalysed by pyruvate kinase: pyk (BN877_II0714).

Pyruvate oxidation, pyruvate => acetyl-CoA (module M00307, complete in this genome):
1. Pyruvate + Thiamin diphosphate => 2-(alpha-Hydroxyethyl)thiamine diphosphate. Pyruvate + Thiamin diphosphate <=> 2-(alpha-Hydroxyethyl)thiamine diphosphate + CO2 (R00014, EC 1.2.4.1). Catalysed by pyruvate dehydrogenase E1 component subunit alpha: pdhA (BN877_I1388); pyruvate dehydrogenase E1 component subunit beta: pdhB (BN877_I1389); pyruvate dehydrogenase E1 component: BN877_p0352.
2. 2-(alpha-Hydroxyethyl)thiamine diphosphate + Enzyme N6-(lipoyl)lysine <=> [Dihydrolipoyllysine-residue acetyltransferase] S-acetyldihydrolipoyllysine + Thiamin diphosphate (R03270, EC 1.2.4.1). Catalysed by pyruvate dehydrogenase E1 component subunit alpha: pdhA; pyruvate dehydrogenase E1 component subunit beta: pdhB; pyruvate dehydrogenase E1 component: BN877_p0352.
3. [Dihydrolipoyllysine-residue acetyltransferase] S-acetyldihydrolipoyllysine <=> Acetyl-CoA + Enzyme N6-(dihydrolipoyl)lysine. Acetyl-CoA + Enzyme N6-(dihydrolipoyl)lysine <=> CoA + [Dihydrolipoyllysine-residue acetyltransferase] S-acetyldihydrolipoyllysine (R02569, EC 2.3.1.12). Catalysed by pyruvate dehydrogenase E2 component (dihydrolipoyllysine-residue acetyltransferase): pdhC (BN877_I1390).
Alternative to steps 1-3: Pyruvate => Acetyl-CoA. Pyruvate + CoA + NAD+ <=> Acetyl-CoA + CO2 + NADH + H+ (R00209, EC 1.2.1.104). Catalysed by pyruvate dehydrogenase E1 component subunit alpha: pdhA; pyruvate dehydrogenase E1 component subunit beta: pdhB; pyruvate dehydrogenase E1 component: BN877_p0352; dihydrolipoyl dehydrogenase: lpdA1 (BN877_I1392), lpdA2 (BN877_I2717); pyruvate dehydrogenase E2 component (dihydrolipoyllysine-residue acetyltransferase): pdhC.
4. Enzyme N6-(dihydrolipoyl)lysine <=> Enzyme N6-(lipoyl)lysine. Enzyme N6-(dihydrolipoyl)lysine + NAD+ <=> Enzyme N6-(lipoyl)lysine + NADH + H+ (R07618, EC 1.8.1.4). Catalysed by dihydrolipoyl dehydrogenase: lpdA1, lpdA2.

Glycolysis (Embden-Meyerhof pathway), glucose => pyruvate (module M00001, partly present):
1. alpha-D-Glucose => alpha-D-Glucose 6-phosphate. ATP + alpha-D-Glucose <=> ADP + alpha-D-Glucose 6-phosphate (R01786, EC 2.7.1.2). Catalysed by glucokinase: glk (BN877_I0181).
2. alpha-D-Glucose 6-phosphate <=> D-Fructose 6-phosphate (R13199, EC 5.3.1.9). Catalysed by glucose-6-phosphate isomerase: pgi (BN877_I0409).
3. D-Fructose 6-phosphate => D-Fructose 1,6-bisphosphate. Reaction R00756 or R05805. No gene is listed for this step.
4. D-Fructose 1,6-bisphosphate <=> Glycerone phosphate + D-Glyceraldehyde 3-phosphate (R01068, EC 4.1.2.13). Catalysed by fructose-bisphosphate aldolase, class I: BN877_II0688.
5. Glycerone phosphate <=> D-Glyceraldehyde 3-phosphate. Reaction R01015 (tpiA), as in step 1 of module M00002.
6. D-Glyceraldehyde 3-phosphate <=> 3-Phospho-D-glyceroyl phosphate. Reaction R01061 (cbbG), as in step 2 of module M00002.
7. 3-Phospho-D-glyceroyl phosphate <=> 3-Phospho-D-glycerate. Reaction R01512 (cbbK), as in step 3 of module M00002.
8. 3-Phospho-D-glycerate <=> 2-Phospho-D-glycerate. Reaction R01518 (gpmI, BN877_I2431), as in step 4 of module M00002.
9. 2-Phospho-D-glycerate <=> Phosphoenolpyruvate. Reaction R00658 (eno), as in step 5 of module M00002.
10. Phosphoenolpyruvate => Pyruvate. Reaction R00200 (pyk), as in step 6 of module M00002.

Further reactions:
Oxaloacetate => Phosphoenolpyruvate. ATP + Oxaloacetate <=> ADP + Phosphoenolpyruvate + CO2 (R00341, EC 4.1.1.49). Catalysed by phosphoenolpyruvate carboxykinase (ATP): pckA (BN877_I0036).
alpha-D-Glucose <=> beta-D-Glucose (R01602, EC 5.1.3.3). Catalysed by aldose 1-epimerase: Galm (BN877_I2804), BN877_II1212, BN877_II1814.
beta-D-Glucose => beta-D-Glucose 6-phosphate. ATP + beta-D-Glucose <=> ADP + beta-D-Glucose 6-phosphate (R01600, EC 2.7.1.2). Catalysed by glucokinase: glk.
alpha-D-Glucose 6-phosphate <=> beta-D-Glucose 6-phosphate (R02739, EC 5.3.1.9). Catalysed by glucose-6-phosphate isomerase: pgi.
alpha-D-Glucose 6-phosphate <=> beta-D-Fructose 6-phosphate (R02740, EC 5.3.1.9). Catalysed by glucose-6-phosphate isomerase: pgi.
D-Fructose 6-phosphate <=> D-Fructose 1,6-bisphosphate. Diphosphate + D-Fructose 6-phosphate <=> Orthophosphate + D-Fructose 1,6-bisphosphate (R00764, EC 2.7.1.90). Catalysed by diphosphate-dependent phosphofructokinase: pfp (BN877_I2186).
Pyruvate <=> Phosphoenolpyruvate. ATP + Pyruvate + Orthophosphate <=> AMP + Phosphoenolpyruvate + Diphosphate (R00206, EC 2.7.9.1). Catalysed by pyruvate, orthophosphate dikinase: ppdK (BN877_I0781).
Acetate => Acetyl-CoA. ATP + Acetate + CoA <=> AMP + Diphosphate + Acetyl-CoA (R00235, EC 6.2.1.1). Catalysed by acetyl-CoA synthetase: acsA1 (BN877_I2829), acsA3 (BN877_p0237).
Acetaldehyde <=> Acetate. Acetaldehyde + NAD+ + H2O <=> Acetate + NADH + H+ (R00710, EC 1.2.1.3). Catalysed by aldehyde dehydrogenase (NAD+): BN877_II1411, BN877_II1903.
Acetaldehyde <=> Acetate. Acetaldehyde + NADP+ + H2O <=> Acetate + NADPH + H+ (R00711, EC 1.2.1.-). Catalysed by aldehyde dehydrogenase: aldB (BN877_I2299).
Ethanol <=> Acetaldehyde. Ethanol + NADP+ <=> Acetaldehyde + NADPH + H+ (R00746, EC 1.1.1.2). Catalysed by alcohol dehydrogenase (NADP+): BN877_I2099, BN877_I1527.
Ethanol <=> Acetaldehyde. Ethanol + NAD+ <=> Acetaldehyde + NADH + H+ (R00754, EC 1.1.1.1). Catalysed by alcohol dehydrogenase: BN877_I2219; S-(hydroxymethyl)glutathione dehydrogenase / alcohol dehydrogenase: adhC (BN877_I1633); alcohol dehydrogenase, propanol-preferring: adhA (BN877_I0596).
D-Glucose 1-phosphate <=> alpha-D-Glucose 6-phosphate (R00959, EC 5.4.2.2). Catalysed by phosphoglucomutase: pgm (BN877_II1204).

Compounds on the reference map, across all species:
Pyruvate; Acetyl-CoA; D-Glucose; Acetate; Oxaloacetate; Thiamin diphosphate; Phosphoenolpyruvate; Acetaldehyde; D-Fructose 6-phosphate; D-Glucose 1-phosphate; Glycerone phosphate; D-Glyceraldehyde 3-phosphate; (S)-Lactate; 3-Phospho-D-glycerate; beta-D-Glucose; 3-Phospho-D-glyceroyl phosphate; alpha-D-Glucose; D-Fructose 1,6-bisphosphate; Ethanol; 2-Phospho-D-glycerate; alpha-D-Glucose 6-phosphate; 2,3-Bisphospho-D-glycerate; beta-D-Glucose 6-phosphate; Salicin; 2-(alpha-Hydroxyethyl)thiamine diphosphate; Arbutin; Arbutin 6-phosphate; Salicin 6-phosphate; Enzyme N6-(lipoyl)lysine; Enzyme N6-(dihydrolipoyl)lysine; [Dihydrolipoyllysine-residue acetyltransferase] S-acetyldihydrolipoyllysine

Modules complete in this genome:
Glycolysis, core module involving three-carbon compounds (M00002)
Pyruvate oxidation, pyruvate => acetyl-CoA (M00307)

Related pathways:
Citrate cycle (TCA cycle); Pentose phosphate pathway; Starch and sucrose metabolism; Pyruvate metabolism; Propanoate metabolism; Carbon fixation by Calvin cycle
